One subsystem of alpha_day_rs (Subasree514/Flux_Simulations), a genome-scale metabolic model of an organism or community that the file does not name: 6 reactions.

1. Steroid (22S)-hydroxylase, Membrane, EC 1.14.14.178
   reducedNADPH--hemoproteinreductase + campesterol + OXYGEN-MOLECULE + H+ => oxidizedNADPH--hemoproteinreductase + (22S)-22-hydroxycampesterol + 2 H2O  (endoplasmic reticulum)

2. Steroid (22S)-hydroxylase, Membrane, EC 1.14.14.178
   reducedNADPH--hemoproteinreductase + OXYGEN-MOLECULE + H+ + beta-Sitosterol => oxidizedNADPH--hemoproteinreductase + 2 H2O + (22S)-22-hydroxysitosterol  (endoplasmic reticulum)

3. Cytochrome P450 710A1,Membrane, EC 1.14.19.41
   OXYGEN-MOLECULE + H+ + reducedNADPH-hemoproteinreductase + 24-epi-campesterol => 2 H2O + oxidizedNADPH-hemoproteinreductase + brassicasterol  (extracellular)

4. Cytochrome P450 710A1,Mmebrane, EC 1.14.19.41
   H+ + NADPH + Isofucosterol => NADP+ + beta-Sitosterol  (extracellular)

5. Cytochrome P450 710A1,Membrane, EC 1.14.19.41
   OXYGEN-MOLECULE + H+ + NADPH + beta-Sitosterol => 2 H2O + NADP+ + stigmasterol  (extracellular)

6. Delta(24)-sterol reductase,Microsomal membrane, EC 1.3.1.72
   H+ + 5alpha-Cholesta-7,24-dien-3beta-ol + NADPH => Lathosterol + NADP+  (endoplasmic reticulum)

Subsystem: Plant sterol metabolism